Glycerophospholipid metabolism in Staphylococcus hominis subsp hominis C80
Subsystem of EMBL GEMs Staphylococcus hominis subsp hominis C80, a genome-scale metabolic model of Staphylococcus hominis subsp hominis C80. It holds 36 reactions and 8 genes.
The model file names no subsystems; reactions are grouped by the subsystem or pathway that their identifiers have in BiGG, VMH, KEGG or MetaCyc, so a group may be only a fragment of its pathway.

reaction | equation | compartment | EC | gene rule | PMID
2AGPEAT120: 2-acyl-glycerophospho-ethanolamine acyltransferase (n-C12:0) | 2-Acyl-sn-glycero-3-phosphoethanolamine (n-C12:0) + ATP + Dodecanoate (n-C12:0) → AMP + Phosphatidylethanolamine (didodecanoyl, n-C12:0) + Diphosphate | cytosol | - | - | -
2AGPEAT140: 2-acyl-glycerophospho-ethanolamine acyltransferase (n-C14:0) | 2-Acyl-sn-glycero-3-phosphoethanolamine (n-C14:0) + ATP + Tetradecanoate (n-C14:0) → AMP + Phosphatidylethanolamine (ditetradecanoyl, n-C14:0) + Diphosphate | cytosol | - | - | -
2AGPEAT141: 2-acyl-glycerophospho-ethanolamine acyltransferase (n-C14:1) | 2-Acyl-sn-glycero-3-phosphoethanolamine (n-C14:1) + ATP + Tetradecenoate (n-C14:1) → AMP + Phosphatidylethanolamine (ditetradec-7-enoyl, n-C14:1) + Diphosphate | cytosol | - | - | -
2AGPEAT161: 2-acyl-glycerophospho-ethanolamine acyltransferase (n-C16:1) | 2-Acyl-sn-glycero-3-phosphoethanolamine (n-C16:1) + ATP + Hexadecenoate (n-C16:1) → AMP + Phosphatidylethanolamine (dihexadec-9enoyl, n-C16:1) + Diphosphate | cytosol | - | - | -
2AGPEAT181: 2-acyl-glycerophospho-ethanolamine acyltransferase (n-C18:1) | 2-Acyl-sn-glycero-3-phosphoethanolamine (n-C18:1) + ATP + Octadecenoate (n-C18:1) → AMP + Phosphatidylethanolamine (dioctadec-11-enoyl, n-C18:1) + Diphosphate | cytosol | - | - | -
GPDDA4: Glycerophosphodiester phosphodiesterase (Glycerophosphoglycerol) | Glycerophosphoglycerol + H2O → Glycerol + Glycerol 3-phosphate + H+ | cytosol | 3.1.4.46 | EGX58_RS09470 or WP_002455482.1 or WP_002455541.1 | -
G3PAT160: Glycerol-3-phosphate acyltransferase (C16:0) | Glycerol 3-phosphate + Palmitoyl-ACP (n-C16:0ACP) → 1-hexadecanoyl-sn-glycerol 3-phosphate + Acyl carrier protein | cytosol | 2.3.1.15 | plsY | -
AGPAT160: 1-hexadecanoyl-sn-glycerol 3-phosphate O-acyltransferase (n-C16:0) | 1-hexadecanoyl-sn-glycerol 3-phosphate + Palmitoyl-ACP (n-C16:0ACP) → Acyl carrier protein + 1,2-dihexadecanoyl-sn-glycerol 3-phosphate | cytosol | 2.3.1.51 | - | -
DASYN160: CDP-diacylglycerol synthetase (n-C16:0) | CTP + H+ + 1,2-dihexadecanoyl-sn-glycerol 3-phosphate → CDP-1,2-dihexadecanoylglycerol + Diphosphate | cytosol | 2.7.7.41 | WP_002455215.1 | -
PSSA160: Phosphatidylserine syntase (n-C16:0) | CDP-1,2-dihexadecanoylglycerol + L-Serine → CMP + H+ + Phosphatidylserine (dihexadecanoyl, n-C16:0) | cytosol | 2.7.8.8 | - | -
PSD160: Phosphatidylserine decarboxylase (n-C16:0) | H+ + Phosphatidylserine (dihexadecanoyl, n-C16:0) → CO2 + Phosphatidylethanolamine (dihexadecanoyl, n-C16:0) | cytosol | 4.1.1.65 | - | -
G3PAT180: Glycerol-3-phosphate acyltransferase (C18:0) | Glycerol 3-phosphate + Octadecanoyl-ACP (n-C18:0ACP) → 1-octadecanoyl-sn-glycerol 3-phosphate + Acyl carrier protein | cytosol | 2.3.1.15 | plsY | -
AGPAT180: 1-octadecanoyl-sn-glycerol 3-phosphate O-acyltransferase (n-C18:0) | 1-octadecanoyl-sn-glycerol 3-phosphate + Octadecanoyl-ACP (n-C18:0ACP) → Acyl carrier protein + 1,2-dioctadecanoyl-sn-glycerol 3-phosphate | cytosol | 2.3.1.51 | - | -
DASYN180: CDP-diacylglycerol synthetase (n-C18:0) | CTP + H+ + 1,2-dioctadecanoyl-sn-glycerol 3-phosphate → CDP-1,2-dioctadecanoylglycerol + Diphosphate | cytosol | 2.7.7.41 | WP_002455215.1 | -
PSSA180: Phosphatidylserine syntase (n-C18:0) | CDP-1,2-dioctadecanoylglycerol + L-Serine → CMP + H+ + Phosphatidylserine (dioctadecanoyl, n-C18:0) | cytosol | 2.7.8.8 | - | -
PSD180: Phosphatidylserine decarboxylase (n-C18:0) | H+ + Phosphatidylserine (dioctadecanoyl, n-C18:0) → CO2 + Phosphatidylethanolamine (dioctadecanoyl, n-C18:0) | cytosol | 4.1.1.65 | - | -
LPLIPAL2E160: Lysophospholipase L2 (2-acylglycerophosphoethanolamine, n-C16:0) | 2-Acyl-sn-glycero-3-phosphoethanolamine (n-C16:0) + H2O → Sn-Glycero-3-phosphoethanolamine + H+ + Hexadecanoate (n-C16:0) | cytosol | 3.1.1.5 | EGX58_RS09275 or EGX58_RS00275 | -
GPDDA2: Glycerophosphodiester phosphodiesterase (Glycerophosphoethanolamine) | Sn-Glycero-3-phosphoethanolamine + H2O → Ethanolamine + Glycerol 3-phosphate + H+ | cytosol | 3.1.4.46 | EGX58_RS09470 or WP_002455482.1 or WP_002455541.1 | -
LPLIPAL2E180: Lysophospholipase L2 (2-acylglycerophosphoethanolamine, n-C18:0) | 2-Acyl-sn-glycero-3-phosphoethanolamine (n-C18:0) + H2O → Sn-Glycero-3-phosphoethanolamine + H+ + Octadecanoate (n-C18:0) | cytosol | 3.1.1.5 | EGX58_RS09275 or EGX58_RS00275 | -
PLIPA1E120pp: Phospholipase A1 (phosphatidylethanolamine, n-C12:0) (periplasm) | H2O + Phosphatidylethanolamine (didodecanoyl, n-C12:0) → 2-Acyl-sn-glycero-3-phosphoethanolamine (n-C12:0) + Dodecanoate (n-C12:0) + H+ | periplasm | - | - | -
PLIPA1E140pp: Phospholipase A1 (phosphatidylethanolamine, n-C14:0) (periplasm) | H2O + Phosphatidylethanolamine (ditetradecanoyl, n-C14:0) → 2-Acyl-sn-glycero-3-phosphoethanolamine (n-C14:0) + H+ + Tetradecanoate (n-C14:0) | periplasm | - | - | -
PLIPA1E141pp: Phospholipase A1 (phosphatidylethanolamine, n-C14:1) (periplasm) | H2O + Phosphatidylethanolamine (ditetradec-7-enoyl, n-C14:1) → 2-Acyl-sn-glycero-3-phosphoethanolamine (n-C14:1) + H+ + Tetradecenoate (n-C14:1) | periplasm | - | - | -
PLIPA1E160pp: Phospholipase A1 (phosphatidylethanolamine, n-C16:0) (periplasm) | H2O + Phosphatidylethanolamine (dihexadecanoyl, n-C16:0) → 2-Acyl-sn-glycero-3-phosphoethanolamine (n-C16:0) + H+ + Hexadecanoate (n-C16:0) | periplasm | 3.1.1.32 | - | -
PLIPA1E161pp: Phospholipase A1 (phosphatidylethanolamine, n-C16:1) (periplasm) | H2O + Phosphatidylethanolamine (dihexadec-9enoyl, n-C16:1) → 2-Acyl-sn-glycero-3-phosphoethanolamine (n-C16:1) + H+ + Hexadecenoate (n-C16:1) | periplasm | - | - | -
PLIPA1E180pp: Phospholipase A1 (phosphatidylethanolamine, n-C18:0) (periplasm) | H2O + Phosphatidylethanolamine (dioctadecanoyl, n-C18:0) → 2-Acyl-sn-glycero-3-phosphoethanolamine (n-C18:0) + H+ + Octadecanoate (n-C18:0) | periplasm | 3.1.1.32 | - | -
PLIPA1E181pp: Phospholipase A1 (phosphatidylethanolamine, n-C18:1) (periplasm) | H2O + Phosphatidylethanolamine (dioctadec-11-enoyl, n-C18:1) → 2-Acyl-sn-glycero-3-phosphoethanolamine (n-C18:1) + H+ + Octadecenoate (n-C18:1) | periplasm | - | - | -
DAGK120: Diacylglycerol kinase (n-C12:0) | 1,2-Diacyl-sn-glycerol (didodecanoyl, n-C12:0) + ATP → ADP + H+ + 1,2-didodecanoyl-sn-glycerol 3-phosphate | cytosol | - | EGX58_RS08630 | -
PAPA120: Phosphatidate phosphatase (n-C12:0) | H2O + 1,2-didodecanoyl-sn-glycerol 3-phosphate → 1,2-Diacyl-sn-glycerol (didodecanoyl, n-C12:0) + Phosphate | cytosol | - | - | -
DAGK140: Diacylglycerol kinase (n-C14:0) | 1,2-Diacyl-sn-glycerol (ditetradecanoyl, n-C14:0) + ATP → ADP + H+ + 1,2-ditetradecanoyl-sn-glycerol 3-phosphate | cytosol | - | EGX58_RS08630 | -
PAPA140: Phosphatidate phosphatase (n-C14:0) | H2O + 1,2-ditetradecanoyl-sn-glycerol 3-phosphate → 1,2-Diacyl-sn-glycerol (ditetradecanoyl, n-C14:0) + Phosphate | cytosol | - | - | -
DAGK141: Diacylglycerol kinase (n-C14:1) | 1,2-Diacyl-sn-glycerol (ditetradec-7-enoyl, n-C14:1) + ATP → ADP + H+ + 1,2-ditetradec-7-enoyl-sn-glycerol 3-phosphate | cytosol | - | EGX58_RS08630 | -
PAPA141: Phosphatidate phosphatase (n-C14:1) | H2O + 1,2-ditetradec-7-enoyl-sn-glycerol 3-phosphate → 1,2-Diacyl-sn-glycerol (ditetradec-7-enoyl, n-C14:1) + Phosphate | cytosol | - | - | -
DAGK161: Diacylglycerol kinase (n-C16:1) | 1,2-Diacyl-sn-glycerol (dihexadec-9-enoyl, n-C16:1) + ATP → ADP + H+ + 1,2-dihexadec-9-enoyl-sn-glycerol 3-phosphate | cytosol | - | EGX58_RS08630 | -
PAPA161: Phosphatidate phosphatase (n-C16:1) | H2O + 1,2-dihexadec-9-enoyl-sn-glycerol 3-phosphate → 1,2-Diacyl-sn-glycerol (dihexadec-9-enoyl, n-C16:1) + Phosphate | cytosol | - | - | -
DAGK181: Diacylglycerol kinase (n-C18:1) | 1,2-Diacyl-sn-glycerol (dioctadec-11-enoyl, n-C18:1) + ATP → ADP + H+ + 1,2-dioctadec-11-enoyl-sn-glycerol 3-phosphate | cytosol | - | EGX58_RS08630 | -
PAPA181: Phosphatidate phosphatase (n-C18:1) | H2O + 1,2-dioctadec-11-enoyl-sn-glycerol 3-phosphate → 1,2-Diacyl-sn-glycerol (dioctadec-11-enoyl, n-C18:1) + Phosphate | cytosol | - | - | -